One subsystem of iMM_madrid (HelikarLab/COMO), a genome-scale metabolic model of Mus musculus: 18 reactions and 5 genes.

1. Dolichol-phosphate phosphohydrolase, human (uterus)
   0.1 Dolichyl Phosphate + H2O -> Orthophosphate + 0.1 Dolichol, Human Uterine Homolog  (endoplasmic reticulum)
   Genes: Alg10

2. Dolichol diffusion, human (uterus)
   0.1 Dolichol, Human Uterine Homolog [endoplasmic reticulum] <-> 0.1 Dolichol, Human Uterine Homolog [cytosol]

3. Dolichol kinase, human (uterus)
   Cytidine-5'-Triphosphate + 0.1 Dolichol, Human Uterine Homolog -> H+ + Cytidine-5'-DIphosphate + 0.1 Dolichyl Phosphate  (cytosol)

4. Dolichyl-phosphate D-mannosyltransferase (uterus)
   0.1 Dolichyl Phosphate + Guanosine-Diphosphate-Alpha-D-Mannose -> GDP + 0.1 Dolichyl Phosphate D-Mannose, Human Uterine Homolog  (cytosol)
   Genes: Dpm3 and Dpm2 and Dpm1

5. Dolichol-phosphate mannose flippase (uterus)
   0.1 Dolichyl Phosphate D-Mannose, Human Uterine Homolog [cytosol] -> 0.1 Dolichyl Phosphate D-Mannose, Human Uterine Homolog [endoplasmic reticulum]

6. Dolichol phosphate flippase (uterus)
   0.1 Dolichyl Phosphate [endoplasmic reticulum] -> 0.1 Dolichyl Phosphate [cytosol]

7. Trans,trans,cis-geranylgeranyl diphosphate synthase, EC 2.5.1.-
   Farnesyl Diphosphate + Isopentenyl Diphosphate -> Diphosphate + Trans,Trans,Cis-Geranylgeranyl Diphosphate  (cytosol)

8. Geranylgeranyltransferase (liver)
   17.6 Isopentenyl Diphosphate + Trans,Trans,Cis-Geranylgeranyl Diphosphate -> 17.6 Diphosphate + 0.1 Dehydrodolichol Diphosphate, Human Liver Homolog  (cytosol)

9. Dehydrodolichol diphosphate phosphatase (liver)
   H2O + 0.1 Dehydrodolichol Diphosphate, Human Liver Homolog -> H+ + Orthophosphate + 0.1 Dehydrodolichol Phosphate, Human Liver Homolog  (cytosol)

10. Dehydrodolichol phosphate phosphatase (liver)
   H2O + 0.1 Dehydrodolichol Phosphate, Human Liver Homolog -> Orthophosphate + 0.1 Dehydrodolichol, Human Liver Homolog  (cytosol)

11. Dehydrodolichol reductase (liver)
   H+ + NADPH + 0.1 Dehydrodolichol, Human Liver Homolog -> NADP+ + 0.1 Dolichol, Human Liver Homolog  (cytosol)

12. Dolichol diffusion, human (liver)
   0.1 Dolichol, Human Liver Homolog [endoplasmic reticulum] <-> 0.1 Dolichol, Human Liver Homolog [cytosol]

13. Dolichol kinase, human (liver)
   Cytidine-5'-Triphosphate + 0.1 Dolichol, Human Liver Homolog -> H+ + Cytidine-5'-DIphosphate + 0.1 Dolichyl Phosphate  (cytosol)

14. UDPglucose:dolichyl-phosphate beta-D-glucosyltransferase (liver)
   0.1 Dolichyl Phosphate + Uridine-5'-Diphosphate-Glucose -> Uridine Diphosphate + 0.1 Dolichyl Beta-D-Glucosyl Phosphate, Human Liver Homolog  (cytosol)
   Genes: Alg5

15. Dolichyl beta-D-glucosyl phosphate flippase (liver)
   0.1 Dolichyl Beta-D-Glucosyl Phosphate, Human Liver Homolog [cytosol] -> 0.1 Dolichyl Beta-D-Glucosyl Phosphate, Human Liver Homolog [endoplasmic reticulum]

16. Dolichyl-beta-D-glucosyl-phosphate dolichylphosphohydrolase (liver)
   H2O + 0.1 Dolichyl Beta-D-Glucosyl Phosphate, Human Liver Homolog -> H+ + D-Glucose + 0.1 Dolichyl Phosphate  (endoplasmic reticulum)

17. Dolichol-phosphate phosphohydrolase, human (liver)
   H2O + 0.1 Dolichyl Phosphate -> Orthophosphate + 0.1 Dolichol, Human Liver Homolog  (endoplasmic reticulum)
   Genes: Alg10

18. Dolichol phosphate flippase (liver)
   0.1 Dolichyl Phosphate [endoplasmic reticulum] -> 0.1 Dolichyl Phosphate [cytosol]

Genes: Alg10, Dpm3, Dpm2, Dpm1, Alg5

Subsystem: N-glycan synthesis